# Glyoxylate and dicarboxylate metabolism - atc
KEGG pathway atc00630
Organism: atc
Derived from the reference map by orthology, which does not show that the pathway is active here.
Only part of this genome's gene assignments is listed here.
Class: Metabolism > Carbohydrate metabolism

## Reactions
  Acetyl-CoA => Acetoacetyl-CoA. 2 Acetyl-CoA <=> CoA + Acetoacetyl-CoA (R00238, EC 2.3.1.9). Catalysed by acetyl-CoA C-acetyltransferase: AGR_C_5022, AGR_L_2713.
  Hydrogen peroxide => Oxygen. 2 Hydrogen peroxide <=> Oxygen + 2 H2O (R00009, EC 1.11.1.6). Catalysed by catalase: AGR_pAT_722.
  Glycine => L-Serine. 5,10-Methylenetetrahydrofolate + Glycine + H2O <=> Tetrahydrofolate + L-Serine (R00945, EC 2.1.2.1). Catalysed by glycine hydroxymethyltransferase: AGR_C_2156, AGR_L_1099.
  Hydroxypyruvate => D-Glycerate. D-Glycerate + NAD+ <=> Hydroxypyruvate + NADH + H+ (R01388, EC 1.1.1.81). Catalysed by glyoxylate/hydroxypyruvate reductase: AGR_L_1616, AGR_L_2846, AGR_pAT_311.
  Hydroxypyruvate => D-Glycerate. D-Glycerate + NADP+ <=> Hydroxypyruvate + NADPH + H+ (R01392, EC 1.1.1.79, 1.1.1.81). Catalysed by glyoxylate/hydroxypyruvate reductase: AGR_L_1616, AGR_L_2846, AGR_pAT_311.
  Glycine => Ammonia. Glycine + Tetrahydrofolate + NAD+ <=> 5,10-Methylenetetrahydrofolate + Ammonia + CO2 + NADH + H+ (R01221, EC 1.4.1.27). Catalysed by dihydrolipoyl dehydrogenase: AGR_C_2644, AGR_C_4772.
  (S)-Malate <=> Glyoxylate. (S)-Malate + CoA <=> Acetyl-CoA + H2O + Glyoxylate (R00472, EC 2.3.3.9). Catalysed by malate synthase: AGR_C_78.
  (S)-Malate <=> Oxaloacetate. (S)-Malate + NAD+ <=> Oxaloacetate + NADH + H+ (R00342, EC 1.1.1.37). Catalysed by malate dehydrogenase: AGR_C_268, AGR_L_3209, AGR_L_410; malate dehydrogenase: AGR_C_4782.
  Formate <=> CO2. Formate + NAD+ <=> H+ + CO2 + NADH (R00519, EC 1.17.1.9). Catalysed by formate dehydrogenase major subunit: AGR_C_2854, AGR_L_347; formate dehydrogenase iron-sulfur subunit: AGR_L_349; formate dehydrogenase subunit delta: AGR_L_346; formate dehydrogenase subunit gamma: AGR_L_350.
  Glycolate <=> Glyoxylate. Glycolate + NADP+ <=> Glyoxylate + NADPH + H+ (R00465, EC 1.1.1.79). Catalysed by glyoxylate/hydroxypyruvate reductase: AGR_L_1616, AGR_L_2846, AGR_pAT_311.
  Acetate => Acetyl-CoA. ATP + Acetate + CoA <=> AMP + Diphosphate + Acetyl-CoA (R00235, EC 6.2.1.1). Catalysed by acetyl-CoA synthetase: AGR_C_4980.
